blankName (saracardoso/Metabolic_Models): Transport reactions (part 11 of 22)
Organism: Homo sapiens
4034 reactions and 586 genes.

1571. MAR00198
   ATP [cytosol] + H2O [cytosol] + myristic acid [cytosol] -> ADP [cytosol] + H+ [cytosol] + myristic acid [extracellular] + Pi [cytosol]
   Genes: ABCA1
   Evidence: PMID 16858612
   MetaNetX MNXR105500

1572. Uptake of Hexadecanoate
   ATP [cytosol] + CoA [cytosol] + myristic acid [extracellular] -> AMP [cytosol] + myristoyl-CoA [cytosol] + PPi [cytosol]
   Evidence: PMID 10518211, 20086080, 12856180, 26635907
   MetaNetX MNXR104970 Closed in the default model.

1573. MAR00017
   SMCFA-blood-pool -> 0.125 butyrate + 0.125 decanoic acid + 0.125 heptylic acid + 0.125 hexanoic acid + 0.125 nonanoic acid + 0.125 octanoic acid + 0.125 undecylic acid + 0.125 valeric acid  (extracellular) Closed in the default model.

1574. MAR00179
   decanoic acid [extracellular] <-> decanoic acid [cytosol]
   Genes: SLC27A6 or FABP3 or SLC27A1 or CD36 or SLC27A3 or FABP2 or FABP1 or FABP7 or FABP5 or SLC27A4 or FABP6 or FABP4 or FABP12 or FABP9
   Evidence: PMID 12856180, 12883891, 11023036, 1554704, 18021224, 4553030, 793184, 8725559, 8781017, 12739169

1575. ATP-Binding Cassette (ABC) Tcdb:3.A.1.211.1, EC 1.3.1.27
   ATP [cytosol] + decanoic acid [cytosol] + H2O [cytosol] -> ADP [cytosol] + decanoic acid [extracellular] + H+ [cytosol] + Pi [cytosol]
   Genes: ABCA1
   Evidence: PMID 16858612
   MetaNetX MNXR105498 Closed in the default model.

1576. MAR00170
   heptylic acid [extracellular] -> heptylic acid [cytosol]
   Genes: SLC27A6 or FABP3 or SLC27A1 or CD36 or SLC27A3 or FABP2 or FABP1 or FABP7 or FABP5 or SLC27A4 or FABP6 or FABP4 or FABP12 or FABP9 Closed in the default model.

1577. MAR00167
   hexanoic acid [extracellular] <-> hexanoic acid [cytosol]
   Genes: SLC27A6 or FABP3 or SLC27A1 or CD36 or SLC27A3 or FABP2 or FABP1 or FABP7 or FABP5 or SLC27A4 or FABP6 or FABP4 or FABP12 or FABP9

1578. MAR00176
   nonanoic acid [extracellular] -> nonanoic acid [cytosol]
   Genes: SLC27A6 or FABP3 or SLC27A1 or CD36 or SLC27A3 or FABP2 or FABP1 or FABP7 or FABP5 or SLC27A4 or FABP6 or FABP4 or FABP12 or FABP9 Closed in the default model.

1579. MAR00173
   octanoic acid [extracellular] <-> octanoic acid [cytosol]
   Genes: SLC27A6 or FABP3 or SLC27A1 or CD36 or SLC27A3 or FABP2 or FABP1 or FABP7 or FABP5 or SLC27A4 or FABP6 or FABP4 or FABP12 or FABP9

1580. MAR00183
   undecylic acid [extracellular] -> undecylic acid [cytosol]
   Genes: SLC27A6 or FABP3 or SLC27A1 or CD36 or SLC27A3 or FABP2 or FABP1 or FABP7 or FABP5 or SLC27A4 or FABP6 or FABP4 or FABP12 or FABP9 Closed in the default model.

1581. MAR00164
   valeric acid [extracellular] <-> valeric acid [cytosol]
   Genes: SLC27A6 or FABP3 or SLC27A1 or CD36 or SLC27A3 or FABP2 or FABP1 or FABP7 or FABP5 or SLC27A4 or FABP6 or FABP4 or FABP12 or FABP9

1582. MAR00440
   phytanic acid [extracellular] -> phytanic acid [cytosol]

1583. MAR03478
   phytanic acid [cytosol] -> phytanic acid [peroxisome]

1584. MAR00470
   ATP [cytosol] + bile-PC pool [cytosol] + H2O [cytosol] -> ADP [cytosol] + bile-PC pool [extracellular] + H+ [cytosol] + Pi [cytosol]
   Genes: ABCB4
   Evidence: PMID 12663868, 16622704, 17404808
   MetaNetX MNXR102419 Closed in the default model.

1585. MAR00770
   glucosylceramide pool [cytosol] <-> glucosylceramide pool [extracellular]
   Genes: GLTP

1586. Endocytosis of Glucosylceramide
   ATP [Golgi apparatus] + glucosylceramide pool [extracellular] + H2O [Golgi apparatus] -> ADP [Golgi apparatus] + glucosylceramide pool [Golgi apparatus] + H+ [Golgi apparatus] + Pi [Golgi apparatus] Closed in the default model.

1587. Vesicle Transport of Glucosylceramide from Golgi to Extracellular
   glucosylceramide pool [Golgi apparatus] -> glucosylceramide pool [extracellular] Closed in the default model.

1588. Endocytosis of Glucosylceramide
   ATP [lysosome] + glucosylceramide pool [extracellular] + H2O [lysosome] -> ADP [lysosome] + glucosylceramide pool [lysosome] + H+ [lysosome] + Pi [lysosome] Closed in the default model.

1589. MAR00782
   sphingosine-1-phosphate [cytosol] <-> sphingosine-1-phosphate [extracellular]
   MetaNetX MNXR100152

1590. MAR03858
   D-lactate [extracellular] + H+ [extracellular] -> D-lactate [cytosol] + H+ [cytosol]
   Genes: SLC16A8 or SLC16A6 or SLC16A7 or SLC16A3 or SLC16A1 or SLC16A4 or SLC16A5

1591. MAR08513
   D-lactate [cytosol] + H+ [cytosol] <-> D-lactate [mitochondria] + H+ [mitochondria]
   Genes: SLC16A1
   MetaNetX MNXR97503

1592. MAR03959
   O2- [cytosol] <-> O2- [extracellular]
   MetaNetX MNXR102089

1593. MAR03964
   ATP + H2O -> ADP + H+ + Pi  (cytosol)
   Rhea 13066, 13065; KEGG R00086 Closed in the default model.

1594. MAR04062
   pyridoxal [cytosol] <-> pyridoxal [extracellular]
   Evidence: PMID 14977409, 4469603
   Rhea 28465, 28462; MetaNetX MNXR103370

1595. MAR04063
   pyridoxal-phosphate [cytosol] <-> pyridoxal-phosphate [extracellular]
   Evidence: PMID 14977409
   MetaNetX MNXR103359

1596. MAR04249
   xanthurenate [cytosol] <-> xanthurenate [extracellular]
   Evidence: PMID 18124509, 6027578
   MetaNetX MNXR105432

1597. MAR04432
   methylimidazoleacetic acid [cytosol] <-> methylimidazoleacetic acid [extracellular]
   MetaNetX MNXR94920

1598. MAR04847
   adenine [cytosol] <-> adenine [extracellular]
   Genes: SLC29A2
   Evidence: PMID 12838422, 168203, 3728675, 8438778, 12006583, 14747464, 16595656, 17187757, 17279066, 6778226, 7479738, 7419607, 1260500
   MetaNetX MNXR95445

1599. MAR04848
   hypoxanthine [cytosol] <-> hypoxanthine [extracellular]
   Genes: SLC29A2
   Evidence: PMID 12838422, 168203, 3728675, 8438778, 12006583, 14747464, 16595656, 17187757, 17279066, 6778226, 7479738, 7419607, 1260500
   MetaNetX MNXR100749

1600. MAR04873
   NH3 [cytosol] -> NH3 [extracellular]
   Genes: RHAG
   Evidence: PMID 3888072
   MetaNetX MNXR101951 Closed in the default model.

1601. MAR04882
   uracil [cytosol] <-> uracil [extracellular]
   Genes: SLC29A2
   Evidence: PMID 12838422, 168203, 3728675, 8438778, 12006583, 14747464, 16595656, 17187757, 17279066, 6778226, 7479738, 7419607, 1260500
   Rhea 27320, 27318; MetaNetX MNXR105147

1602. MAR04885
   H2O [cytosol] -> H2O [extracellular]
   Genes: AQP6 or SLC5A1 or AQP8 or AQP10 or AQP5 or AQP7 or AQP3 or AQP2 or AQP4 or AQP1 or AQP7B
   Evidence: PMID 3888072, 4684694
   Rhea 29670, 29667; MetaNetX MNXR98641 Closed in the default model.

1603. MAR04896
   O2 [cytosol] <-> O2 [extracellular]
   MetaNetX MNXR102090

1604. MAR04910
   3 Na+ [extracellular] + Pi [extracellular] -> 3 Na+ [cytosol] + Pi [cytosol]
   Genes: SLC17A2 or SLC17A3 or SLC17A1 or SLC34A1 or SLC17A4 or SLC34A2
   Evidence: PMID 12750889, 12759754, 12806205, 12811560
   MetaNetX MNXR102874 Closed in the default model.

1605. MAR04911
   3 Na+ [extracellular] + 2 Pi [extracellular] -> 3 Na+ [cytosol] + 2 Pi [cytosol]
   Genes: SLC20A1 or SLC20A2
   MetaNetX MNXR102875

1606. MAR04912
   2 Na+ [extracellular] + Pi [extracellular] -> 2 Na+ [cytosol] + Pi [cytosol]
   Genes: SLC20A1 or SLC20A2 or SLC34A3
   MetaNetX MNXR102876

1607. MAR04919
   CO2 [cytosol] -> CO2 [extracellular]
   Evidence: PMID 3888072, 911815
   MetaNetX MNXR96810 Closed in the default model.

1608. MAR04938
   3 Na+ [extracellular] + succinate [extracellular] -> 3 Na+ [cytosol] + succinate [cytosol]
   Genes: SLC13A3
   Evidence: PMID 12739168, 12915942
   MetaNetX MNXR104625 Closed in the default model.

1609. MAR04939
   2 Na+ [extracellular] + succinate [extracellular] -> 2 Na+ [cytosol] + succinate [cytosol]
   Genes: SLC13A2
   MetaNetX MNXR104624

1610. MAR04947
   UTP [cytosol] -> UTP [extracellular]
   Evidence: PMID 179827, 9305892
   MetaNetX MNXR105176 Closed in the default model.

1611. MAR04948
   acetaldehyde [cytosol] <-> acetaldehyde [extracellular]
   MetaNetX MNXR95212

1612. MAR04949
   urea [cytosol] -> urea [extracellular]
   Genes: AQP9 or SLC14A2 or SLC14A1
   Evidence: PMID 10505683, 10747366, 11546670, 12571750, 12856182, 8514890, 9124577
   Rhea 32802, 32799; MetaNetX MNXR105156 Closed in the default model.

1613. MAR08861
   H2O [cytosol] + urea [cytosol] <-> H2O [extracellular] + urea [extracellular]
   Genes: SLC14A2 or SLC14A1
   MetaNetX MNXR105156

1614. MAR04969
   nicotinamide [cytosol] -> nicotinamide [extracellular]
   Evidence: PMID 17928533
   MetaNetX MNXR101918 Closed in the default model.

1615. MAR04980
   thymine [cytosol] <-> thymine [extracellular]
   Genes: SLC29A2
   Evidence: PMID 12838422, 168203, 3728675, 8438778, 12006583, 14747464, 16595656, 17187757, 17279066, 6778226, 7479738, 7419607, 1260500
   MetaNetX MNXR104853

1616. MAR04985
   guanine [cytosol] <-> guanine [extracellular]
   Genes: SLC29A2
   Evidence: PMID 12838422, 168203, 3728675, 8438778, 12006583, 14747464, 16595656, 17187757, 17279066, 6778226, 7479738, 7419607, 1260500
   MetaNetX MNXR100465

1617. MAR04990
   H2S [cytosol] <-> H2S [extracellular]
   MetaNetX MNXR105404

1618. MAR04993
   pyridoxine [cytosol] <-> pyridoxine [extracellular]
   Evidence: PMID 14977409
   Rhea 28473, 28470; MetaNetX MNXR103364

1619. MAR04994
   spermidine [cytosol] <-> spermidine [extracellular]
   Genes: SLC22A1
   Evidence: PMID 1526979
   Rhea 35042, 35039; MetaNetX MNXR104495

1620. MAR04996
   glucosamine [extracellular] -> glucosamine [cytosol]
   Genes: SLC2A1 or SLC2A2 or SLC2A4
   Evidence: PMID 12750891
   MetaNetX MNXR100035

1621. MAR05000
   ethanol [cytosol] <-> ethanol [extracellular]
   Rhea 35270, 35267; MetaNetX MNXR97980

1622. MAR05002
   ribitol [cytosol] <-> ribitol [extracellular]
   Evidence: PMID 15234337
   MetaNetX MNXR103438

1623. MAR05005
   bilirubin [extracellular] + Na+ [extracellular] -> bilirubin [cytosol] + Na+ [cytosol]
   Genes: CP
   Evidence: PMID 11023036, 1554704, 18021224, 4553030, 8725559
   MetaNetX MNXR105407 Closed in the default model.

1624. MAR05009
   NO [cytosol] <-> NO [extracellular]
   MetaNetX MNXR101998

1625. MAR05010
   pyridoxamine [cytosol] <-> pyridoxamine [extracellular]
   Evidence: PMID 14977409
   Rhea 28469, 28466; MetaNetX MNXR103358

1626. MAR05011
   methylglyoxal [cytosol] <-> methylglyoxal [extracellular]
   MetaNetX MNXR101755

1627. MAR05020
   D-3-amino-isobutanoate [cytosol] -> D-3-amino-isobutanoate [extracellular]

1628. MAR05023
   NH4+ [cytosol] -> NH4+ [extracellular]
   Genes: RHAG
   Rhea 28750, 28747; MetaNetX MNXR101951 Closed in the default model.

1629. MAR05198
   albumin [cytosol] -> albumin [extracellular]
   Evidence: PMID 15843442, 2396980, 3578517, 9160046 Closed in the default model.

1630. MAR05197
   albumin [extracellular] -> albumin [lysosome]
   Evidence: PMID 15843442, 2396980, 3578517, 9160046 Closed in the default model.

1631. MAR05200
   antichymotrypsin [cytosol] -> antichymotrypsin [extracellular] Closed in the default model.

1632. MAR05199
   antichymotrypsin [extracellular] -> antichymotrypsin [lysosome] Closed in the default model.

1633. MAR05202
   antitrypsin [cytosol] -> antitrypsin [extracellular]
   Evidence: PMID 12023832, 15843442, 2396980, 3578517, 7544533, 9160046 Closed in the default model.

1634. MAR05201
   antitrypsin [extracellular] -> antitrypsin [lysosome]
   Evidence: PMID 12023832, 15843442, 2396980, 3578517, 7544533, 9160046 Closed in the default model.

1635. MAR05206
   apoA1 [cytosol] <-> apoA1 [extracellular]
   Evidence: PMID 15976321, 16680030
   MetaNetX MNXR105391

1636. MAR05204
   apoA1 [extracellular] -> apoA1 [lysosome]
   Evidence: PMID 12006608 Closed in the default model.

1637. MAR05213
   fibrinogen [cytosol] -> fibrinogen [extracellular]
   Evidence: PMID 10766195, 11460506, 18676163, 2695254 Closed in the default model.

1638. MAR05212
   fibrinogen [extracellular] -> fibrinogen [lysosome]
   Evidence: PMID 10766195, 11460506, 18676163, 2695254 Closed in the default model.

1639. MAR05215
   haptoglobin [cytosol] -> haptoglobin [extracellular] Closed in the default model.

1640. MAR05214
   haptoglobin [extracellular] -> haptoglobin [lysosome] Closed in the default model.

1641. MAR05216
   plasminogen [cytosol] -> plasminogen [extracellular] Closed in the default model.

1642. MAR05217
   plasminogen [extracellular] -> plasminogen [lysosome] Closed in the default model.

1643. MAR05219
   prothrombin [cytosol] -> prothrombin [extracellular] Closed in the default model.

1644. MAR05218
   prothrombin [extracellular] -> prothrombin [lysosome] Closed in the default model.

1645. MAR05221
   MAM00186c [cytosol] <-> MAM00186s [extracellular]

1646. MAR05220
   MAM00186s [extracellular] -> MAM00186l [lysosome] Closed in the default model.

1647. MAR05231
   LPL [cytosol] -> LPL [extracellular] Closed in the default model.

1648. MAR05232
   HDL remnant [extracellular] -> HDL remnant [lysosome] Closed in the default model.

1649. MAR05236
   HDL [endoplasmic reticulum] -> HDL [extracellular]

1650. MAR05237
   LDL remnant [extracellular] -> LDL remnant [lysosome]

1651. MAR05240
   LDL [endoplasmic reticulum] -> LDL [extracellular] Closed in the default model.

1652. MAR05246
   chylomicron remnant [extracellular] -> chylomicron remnant [lysosome]
   Genes: LDLR

1653. MAR05295, EC 3.6.3.9
   ATP [cytosol] + H2O [cytosol] + K+ [extracellular] + Na+ [cytosol] -> ADP [cytosol] + H+ [cytosol] + K+ [cytosol] + Na+ [extracellular] + Pi [cytosol]
   Genes: (ATP1B4 and FXYD2 and ATP1A1) or (ATP1A2 and ATP1B2 and FXYD2) or (ATP1A2 and ATP1B3 and FXYD2) or (ATP1B4 and ATP1A3 and FXYD2) or (ATP1A3 and FXYD2 and ATP1B1) or (ATP1A3 and ATP1B2 and FXYD2) or (ATP1B3 and ATP1A3 and FXYD2) or (ATP1B4 and ATP1A4 and FXYD2) or (ATP1A4 and FXYD2 and ATP1B1) or (ATP1B2 and ATP1A4 and FXYD2) or (ATP1B3 and ATP1A4 and FXYD2) or (FXYD2 and ATP1B1 and ATP1A1) or (ATP1B2 and FXYD2 and ATP1A1) or (ATP1B3 and FXYD2 and ATP1A1) or (ATP1A2 and ATP1B4 and FXYD2) or (ATP1A2 and FXYD2 and ATP1B1)
   Evidence: PMID 2835623, 6258180

1654. MAR05296
   methanol [cytosol] <-> methanol [extracellular]
   Rhea 34874, 34871; MetaNetX MNXR101464

1655. MAR05303
   ATP [cytosol] <-> ATP [extracellular]
   Evidence: PMID 10913128, 11147574, 11557556, 12269403, 14613890, 15210701, 15958381, 17124168, 179827, 18697206, 3031070, 3244197, 9305892
   MetaNetX MNXR96140

1656. MAR05413
   H+ [extracellular] + Pi [extracellular] -> H+ [cytosol] + Pi [cytosol]
   Genes: SLC20A1 or SLC20A2
   Rhea 29941, 29939; MetaNetX MNXR102872

1657. MAR05429
   ATP [cytosol] + H2O [cytosol] + 2 K+ [extracellular] + 3 Na+ [cytosol] -> ADP [cytosol] + H+ [cytosol] + 2 K+ [cytosol] + 3 Na+ [extracellular] + Pi [cytosol]
   Genes: (ATP1B4 and FXYD2 and ATP1A1) or (ATP1A2 and ATP1B2 and FXYD2) or (ATP1A2 and ATP1B3 and FXYD2) or (ATP1B4 and ATP1A3 and FXYD2) or (ATP1A3 and FXYD2 and ATP1B1) or (ATP1A3 and ATP1B2 and FXYD2) or (ATP1B3 and ATP1A3 and FXYD2) or (ATP1B4 and ATP1A4 and FXYD2) or (ATP1A4 and FXYD2 and ATP1B1) or (ATP1B2 and ATP1A4 and FXYD2) or (ATP1B3 and ATP1A4 and FXYD2) or (FXYD2 and ATP1B1 and ATP1A1) or (ATP1B2 and FXYD2 and ATP1A1) or (ATP1B3 and FXYD2 and ATP1A1) or (ATP1A2 and ATP1B4 and FXYD2) or (ATP1A2 and FXYD2 and ATP1B1)
   MetaNetX MNXR102073

1658. MAR05430
   H+ [cytosol] + Na+ [extracellular] -> H+ [extracellular] + Na+ [cytosol]
   Genes: SLC9A3 or SLC9A1 or SLC9A2 or SLC9A5 or SLC9A4 or SLC9A9
   MetaNetX MNXR101803 Closed in the default model.

1659. MAR05433
   K+ [cytosol] -> K+ [extracellular]
   Genes: (ABCC8 and KCNJ8) or (ABCC9 and KCNJ8) or (ABCC8 and KCNJ11) or (ABCC9 and KCNJ11)
   MetaNetX MNXR100950 Closed in the default model.

1660. MAR05435
   2 Na+ [extracellular] + taurolithocholate [extracellular] -> 2 Na+ [cytosol] + taurolithocholate [cytosol]
   Genes: SLC10A1 or SLC10A2
   Evidence: PMID 11076396, 11819755, 17404808, 6384004
   MetaNetX MNXR105481 Closed in the default model.

1661. MAR05436
   glycolithocholate [extracellular] + 2 Na+ [extracellular] -> glycolithocholate [cytosol] + 2 Na+ [cytosol]
   Genes: SLC10A1 or SLC10A2
   Evidence: PMID 11076396, 11819755, 17404808, 6384004
   MetaNetX MNXR105482 Closed in the default model.

1662. MAR05437
   2 Na+ [extracellular] + tauroursodeoxycholate [extracellular] -> 2 Na+ [cytosol] + tauroursodeoxycholate [cytosol]
   Genes: SLC10A1 or SLC10A2
   Evidence: PMID 11076396, 11819755, 17404808, 6384004
   MetaNetX MNXR105483 Closed in the default model.

1663. MAR05438
   glycoursodeoxycholate [extracellular] + 2 Na+ [extracellular] -> glycoursodeoxycholate [cytosol] + 2 Na+ [cytosol]
   Genes: SLC10A1 or SLC10A2
   Evidence: PMID 11076396, 11819755, 17404808, 6384004
   MetaNetX MNXR105484 Closed in the default model.

1664. MAR05440
   bilirubin [extracellular] -> bilirubin [cytosol]
   Evidence: PMID 12883891, 12856180, 11023036, 1554704, 18021224, 4553030, 793184, 8725559, 8781017, 12739169
   MetaNetX MNXR96262 Closed in the default model.

1665. MAR05993
   citrate [extracellular] + H+ [extracellular] -> citrate [cytosol] + H+ [cytosol]
   Rhea 32125, 32123; MetaNetX MNXR96746

1666. MAR05994
   citrate [extracellular] + Na+ [extracellular] -> citrate [cytosol] + Na+ [cytosol]
   Genes: SLC13A2 or SLC13A5
   MetaNetX MNXR96748 Closed in the default model.

1667. MAR05995
   citrate [extracellular] + 2 Na+ [extracellular] -> citrate [cytosol] + 2 Na+ [cytosol]
   Genes: SLC13A2
   MetaNetX MNXR96749 Closed in the default model.

1668. MAR05996
   citrate [extracellular] + 3 Na+ [extracellular] -> citrate [cytosol] + 3 Na+ [cytosol]
   Genes: SLC7A6 or SLC13A3
   Evidence: PMID 12739168, 12915942 Closed in the default model.

1669. MAR05997
   citrate [extracellular] + 4 Na+ [extracellular] -> citrate [cytosol] + 4 Na+ [cytosol]
   Genes: SLC13A5
   Evidence: PMID 12915942
   MetaNetX MNXR96751 Closed in the default model.

1670. MAR06057
   Na+ [extracellular] + Pi [extracellular] -> Na+ [cytosol] + Pi [cytosol]
   Genes: SLC17A1
   Evidence: PMID 12811560
   MetaNetX MNXR102849 Closed in the default model.

1671. MAR06247
   prostaglandin F2alpha [extracellular] -> prostaglandin F2alpha [cytosol]
   Genes: SLC22A2 or SLC22A3 or SLCO2A1 or SLC22A1
   Evidence: PMID 12883891, 12856180, 11023036, 1554704, 18021224, 4553030, 793184, 8725559, 8781017, 12739169
   Rhea 50989, 50988

1672. MAR06252
   20-hydroxy-arachidonate [cytosol] -> 20-hydroxy-arachidonate [extracellular]
   Evidence: PMID 12883891, 12856180, 11023036, 1554704, 18021224, 4553030, 793184, 8725559, 8781017, 12739169
   MetaNetX MNXR106235 Closed in the default model.

1673. MAR06266
   prostaglandin D2 [extracellular] -> prostaglandin D2 [cytosol]
   Genes: SLCO2A1
   Evidence: PMID 12883891, 12856180, 11023036, 1554704, 18021224, 4553030, 793184, 8725559, 8781017, 12739169
   Rhea 50977, 50976; MetaNetX MNXR106245

1674. MAR06406
   ATP [cytosol] + H2O [cytosol] + lipoic acid [extracellular] + 2 Na+ [extracellular] -> ADP [cytosol] + H+ [cytosol] + lipoic acid [cytosol] + 2 Na+ [cytosol] + Pi [cytosol]
   Genes: SLC5A6
   Evidence: PMID 16415531
   MetaNetX MNXR101093 Closed in the default model.

1675. MAR06424
   alpha-tocotrienol [cytosol] <-> alpha-tocotrienol [extracellular]
   MetaNetX MNXR96147

1676. MAR06439
   gamma-tocotrienol [extracellular] -> gamma-tocotrienol [cytosol]

1677. MAR06440
   gamma-tocotrienol [cytosol] -> gamma-tocotrienol [endoplasmic reticulum] Closed in the default model.

1678. MAR06462
   gamma-tocopherol [cytosol] <-> gamma-tocopherol [extracellular]

1679. MAR06474
   alpha-tocopherol [cytosol] <-> alpha-tocopherol [extracellular]
   Genes: NPC1L1 and SCARB1
   MetaNetX MNXR96146

1680. MAR06512
   FAD [cytosol] <-> FAD [extracellular]
   Genes: MTREX or PHPT1 or MTMR1 or PLPP1 or TRNT1 or MTMR2 or SGPP1 or MTMR6 or PLPP2 or PLPP3 or SGPP2
   Evidence: PMID 14977409, 17466261
   MetaNetX MNXR99217

1681. MAR06516
   hydrogen-cyanide [cytosol] <-> hydrogen-cyanide [extracellular]
   MetaNetX MNXR96957

1682. MAR06628
   retinol [extracellular] -> retinol [cytosol]
   Genes: (RBP1 and STRA6 and RBP4) or (RBP2 and STRA6 and RBP4)

1683. MAR06629
   retinol [cytosol] <-> retinol [endoplasmic reticulum]

1684. MAR07109
   benzo[a]pyrene [extracellular] -> benzo[a]pyrene [cytosol] Closed in the default model.

1685. MAR07111
   naphthalene [extracellular] -> naphthalene [cytosol] Closed in the default model.

1686. MAR07113
   aflatoxin B1 [extracellular] -> aflatoxin B1 [cytosol] Closed in the default model.

1687. MAR07115
   trichloroethene [extracellular] -> trichloroethene [cytosol] Closed in the default model.

1688. MAR07117
   bromobenzene [extracellular] -> bromobenzene [cytosol] Closed in the default model.

1689. MAR07119
   7,12-dimethylbenz[a]anthracene [extracellular] -> 7,12-dimethylbenz[a]anthracene [cytosol] Closed in the default model.

1690. MAR07121
   4-(n-nitrosomethylamino)-1-(3-pyridyl)-1-butanone [extracellular] -> 4-(n-nitrosomethylamino)-1-(3-pyridyl)-1-butanone [cytosol] Closed in the default model.

1691. MAR07123
   1-nitronaphthalene [extracellular] -> 1-nitronaphthalene [cytosol] Closed in the default model.

1692. MAR07125
   1,1-dichloroethylene [extracellular] -> 1,1-dichloroethylene [cytosol] Closed in the default model.

1693. MAR07127
   1,2-dibromoethane [extracellular] -> 1,2-dibromoethane [cytosol] Closed in the default model.

1694. MAR07223
   heparan sulfate proteoglycan [Golgi apparatus] -> heparan sulfate proteoglycan [extracellular]
   MetaNetX MNXR100739

1695. MAR07224
   heparan sulfate proteoglycan [extracellular] -> heparan sulfate proteoglycan [lysosome]
   MetaNetX MNXR100739

1696. MAR07253
   xylitol [cytosol] <-> xylitol [extracellular]
   MetaNetX MNXR105264

1697. MAR07372
   keratan sulfate I [Golgi apparatus] -> keratan sulfate I [extracellular]
   MetaNetX MNXR100945

1698. MAR07374
   keratan sulfate I [extracellular] -> keratan sulfate I [lysosome]
   MetaNetX MNXR100945

1699. MAR07453
   keratan sulfate II (core 2-linked) [Golgi apparatus] -> keratan sulfate II (core 2-linked) [extracellular]
   MetaNetX MNXR100943

1700. MAR07454
   keratan sulfate II (core 2-linked) [extracellular] -> keratan sulfate II (core 2-linked) [lysosome]
   MetaNetX MNXR100943

1701. MAR07482
   keratan sulfate II (core 4-linked) [Golgi apparatus] -> keratan sulfate II (core 4-linked) [extracellular]
   MetaNetX MNXR100944

1702. MAR07483
   keratan sulfate II (core 4-linked) [extracellular] -> keratan sulfate II (core 4-linked) [lysosome]
   MetaNetX MNXR100944

1703. MAR07499
   chondroitin sulfate A (GalNAc4S-GlcA) proteoglycan [Golgi apparatus] -> chondroitin sulfate A (GalNAc4S-GlcA) proteoglycan [extracellular]
   Genes: SLC29A2
   MetaNetX MNXR96930

1704. MAR07500
   chondroitin sulfate A (GalNAc4S-GlcA) proteoglycan [extracellular] -> chondroitin sulfate A (GalNAc4S-GlcA) proteoglycan [lysosome]
   MetaNetX MNXR96930

1705. MAR07511
   chondroitin sulfate B - dermatan sulfate (IdoA2S-GalNAc4S) proteoglycan [Golgi apparatus] -> chondroitin sulfate B - dermatan sulfate (IdoA2S-GalNAc4S) proteoglycan [extracellular]
   MetaNetX MNXR96931 Closed in the default model.

1706. MAR07512
   chondroitin sulfate B - dermatan sulfate (IdoA2S-GalNAc4S) proteoglycan [extracellular] -> chondroitin sulfate B - dermatan sulfate (IdoA2S-GalNAc4S) proteoglycan [lysosome]
   MetaNetX MNXR96931

1707. MAR07523
   chondroitin sulfate C (GalNAc6S-GlcA) proteoglycan [Golgi apparatus] -> chondroitin sulfate C (GalNAc6S-GlcA) proteoglycan [extracellular]
   MetaNetX MNXR96932 Closed in the default model.

1708. MAR07524
   chondroitin sulfate C (GalNAc6S-GlcA) proteoglycan [extracellular] -> chondroitin sulfate C (GalNAc6S-GlcA) proteoglycan [lysosome]
   MetaNetX MNXR96932

1709. MAR07539
   chondroitin sulfate D (GlcNAc6S-GlcA2S) proteoglycan [Golgi apparatus] -> chondroitin sulfate D (GlcNAc6S-GlcA2S) proteoglycan [extracellular]
   MetaNetX MNXR96933 Closed in the default model.

1710. MAR07540
   chondroitin sulfate D (GlcNAc6S-GlcA2S) proteoglycan [extracellular] -> chondroitin sulfate D (GlcNAc6S-GlcA2S) proteoglycan [lysosome]
   MetaNetX MNXR96933

1711. MAR07555
   chondroitin sulfate E (GalNAc4,6diS-GlcA) proteoglycan [Golgi apparatus] -> chondroitin sulfate E (GalNAc4,6diS-GlcA) proteoglycan [extracellular]
   MetaNetX MNXR96934

1712. MAR07556
   chondroitin sulfate E (GalNAc4,6diS-GlcA) proteoglycan [extracellular] -> chondroitin sulfate E (GalNAc4,6diS-GlcA) proteoglycan [lysosome]
   MetaNetX MNXR96934

1713. MAR07579
   PA6 [Golgi apparatus] -> PA6 [extracellular]
   MetaNetX MNXR104153 Closed in the default model.

1714. MAR07581
   PA6 [extracellular] -> PA6 [lysosome]
   MetaNetX MNXR104153 Closed in the default model.

1715. MAR07583
   n2m2nmasn [Golgi apparatus] <-> n2m2nmasn [extracellular]
   MetaNetX MNXR101795

1716. MAR07584
   n2m2nmasn [extracellular] -> n2m2nmasn [lysosome]
   MetaNetX MNXR101795

1717. MAR07608
   2-acetyl-1-alkyl-sn-glycero-3-phosphocholine [cytosol] <-> 2-acetyl-1-alkyl-sn-glycero-3-phosphocholine [extracellular]
   MetaNetX MNXR102327

1718. MAR07609
   1-organyl-2-lyso-sn-glycero-3-phosphocholine [cytosol] -> 1-organyl-2-lyso-sn-glycero-3-phosphocholine [extracellular] Closed in the default model.

1719. MAR07634
   3 5-hydroxy-L-tryptophan [cytosol] + 2 ATP [cytosol] + 2 H2O [cytosol] -> 3 5-hydroxy-L-tryptophan [extracellular] + 2 ADP [cytosol] + 2 H+ [cytosol] + 2 Pi [cytosol]
   Genes: SLC18A1 or SLC18A2
   MetaNetX MNXR95084

1720. MAR07635
   3 adrenaline [cytosol] + 2 ATP [cytosol] + 2 H2O [cytosol] -> 2 ADP [cytosol] + 3 adrenaline [extracellular] + 2 H+ [cytosol] + 2 Pi [cytosol]
   Genes: SLC18A1 or SLC18A2
   MetaNetX MNXR95488

1721. MAR07679
   1-methylnicotinamide [cytosol] + ATP [cytosol] + H2O [cytosol] -> 1-methylnicotinamide [extracellular] + ADP [cytosol] + H+ [cytosol] + Pi [cytosol]
   MetaNetX MNXR94710

1722. MAR07680
   cys-gly [extracellular] + 2 H+ [extracellular] -> cys-gly [cytosol] + 2 H+ [cytosol]
   Genes: SLC15A1 or SLC15A2 Closed in the default model.

1723. MAR07690
   PNP [cytosol] -> PNP [extracellular]
   MetaNetX MNXR95043 Closed in the default model.

1724. MAR07691
   ATP [cytosol] + cAMP [cytosol] + H2O [cytosol] -> ADP [cytosol] + cAMP [extracellular] + H+ [cytosol] + Pi [cytosol]
   Genes: ABCC5 or ABCC11 or ABCC4
   MetaNetX MNXR96448

1725. MAR07692
   ATP [cytosol] + cGMP [cytosol] + H2O [cytosol] -> ADP [cytosol] + cGMP [extracellular] + H+ [cytosol] + Pi [cytosol]
   Genes: ABCC5 or ABCC11 or ABCC4
   MetaNetX MNXR96659

1726. MAR07735
   heme [cytosol] <-> heme [extracellular]
   Genes: SLC46A1
   Evidence: PMID 17129779
   MetaNetX MNXR102625

1727. MAR07774
   NAD+ [cytosol] -> NAD+ [extracellular]

1728. MAR07781
   ADP [cytosol] -> ADP [extracellular]
   MetaNetX MNXR98232

1729. MAR07787
   CTP [cytosol] -> CTP [extracellular] Closed in the default model.

1730. MAR07798
   CO [cytosol] <-> CO [extracellular]
   MetaNetX MNXR96863

1731. MAR07896
   ethanolamine [cytosol] <-> ethanolamine [extracellular]
   Rhea 32750, 32747

1732. MAR07898
   ITP [cytosol] <-> ITP [extracellular]

1733. MAR07900
   dITP [cytosol] <-> dITP [extracellular]

1734. MAR07903
   malonate [cytosol] -> malonate [extracellular]
   Rhea 33118, 33115 Closed in the default model.

1735. MAR07904
   Na+ [extracellular] + selenate [extracellular] -> Na+ [cytosol] + selenate [cytosol]
   Genes: SLC13A1
   MetaNetX MNXR104326

1736. MAR07905
   ADP-ribose [cytosol] <-> ADP-ribose [extracellular]
   Genes: CD38
   MetaNetX MNXR95481

1737. MAR07906
   dihydroneopterin [cytosol] <-> dihydroneopterin [extracellular]

1738. MAR07961
   6beta-hydroxytestosterone [cytosol] -> 6beta-hydroxytestosterone [extracellular]
   MetaNetX MNXR95098 Closed in the default model.

1739. MAR07964
   ATP [cytosol] + estrone-glucuronide [cytosol] + H2O [cytosol] -> ADP [cytosol] + estrone-glucuronide [extracellular] + H+ [cytosol] + Pi [cytosol]
   Genes: ABCC3
   MetaNetX MNXR97961 Closed in the default model.

1740. MAR07967
   androsterone-glucuronide [cytosol] + ATP [cytosol] + H2O [cytosol] -> ADP [cytosol] + androsterone-glucuronide [extracellular] + H+ [cytosol] + Pi [cytosol]
   Genes: ABCC1
   MetaNetX MNXR95836

1741. MAR07975
   5alpha-dihydrotestosterone-sulfate [cytosol] -> 5alpha-dihydrotestosterone-sulfate [extracellular]
   MetaNetX MNXR95059 Closed in the default model.

1742. MAR07979
   testosterone sulfate [cytosol] -> testosterone sulfate [extracellular]
   MetaNetX MNXR104958 Closed in the default model.

1743. MAR07982
   ATP [cytosol] + etiocholan-3alpha-ol-17-one 3-glucuronide [cytosol] + H2O [cytosol] -> ADP [cytosol] + etiocholan-3alpha-ol-17-one 3-glucuronide [extracellular] + H+ [cytosol] + Pi [cytosol]
   Genes: ABCC1
   MetaNetX MNXR95623

1744. MAR07986
   16-glucuronide-estriol [cytosol] + ATP [cytosol] + H2O [cytosol] -> 16-glucuronide-estriol [extracellular] + ADP [cytosol] + H+ [cytosol] + Pi [cytosol]
   Genes: ABCC1
   MetaNetX MNXR97958 Closed in the default model.

1745. MAR07990
   5alpha-dihydrotestosterone-glucuronide [cytosol] + ATP [cytosol] + H2O [cytosol] -> 5alpha-dihydrotestosterone-glucuronide [extracellular] + ADP [cytosol] + H+ [cytosol] + Pi [cytosol]
   Genes: ABCC1
   MetaNetX MNXR95056 Closed in the default model.

1746. MAR07994
   vitamin D2 [cytosol] <-> vitamin D2 [extracellular]
   MetaNetX MNXR105201

1747. MAR07997
   25-hydroxyvitamin D2 [cytosol] <-> 25-hydroxyvitamin D2 [extracellular]
   MetaNetX MNXR94737

1748. MAR08010
   calcidiol [cytosol] <-> calcidiol [extracellular]
   MetaNetX MNXR94739

1749. MAR08023
   [protein]-L-lysine [cytosol] -> [protein]-L-lysine [extracellular] Closed in the default model.

1750. Peptide (Lysine) Nuclear Transport via Diffusion, EC 3.1.4.17
   [protein]-L-lysine [extracellular] -> [protein]-L-lysine [nucleus]
   MetaNetX MNXR102489 Closed in the default model.

1751. MAR08024
   [protein]-L-lysine [cytosol] <-> [protein]-L-lysine [nucleus]
   MetaNetX MNXR102489

1752. MAR08031
   debrisoquin [cytosol] <-> debrisoquin [extracellular]
   Genes: SLC22A2
   MetaNetX MNXR97225

1753. MAR08033
   4-hydroxy-debrisoquine [cytosol] <-> 4-hydroxy-debrisoquine [extracellular]
   MetaNetX MNXR95014

1754. MAR08035
   4-nitrocatechol [cytosol] -> 4-nitrocatechol [extracellular]
   MetaNetX MNXR94732 Closed in the default model.

1755. MAR08039
   coumarin [cytosol] -> coumarin [extracellular]
   MetaNetX MNXR96867 Closed in the default model.

1756. MAR08041
   umbelliferone [cytosol] -> umbelliferone [extracellular]
   MetaNetX MNXR100576 Closed in the default model.

1757. MAR08042
   antipyrine [cytosol] <-> antipyrine [extracellular]
   MetaNetX MNXR95847

1758. MAR08044
   edaravone [cytosol] <-> edaravone [extracellular]
   MetaNetX MNXR97518

1759. MAR08045
   omeprazole [cytosol] <-> omeprazole [extracellular]
   MetaNetX MNXR102184

1760. MAR08047
   5-hydroxy-omeprazole [cytosol] <-> 5-hydroxy-omeprazole [extracellular]
   MetaNetX MNXR95079

1761. MAR08048
   paclitaxel [cytosol] -> paclitaxel [extracellular]
   MetaNetX MNXR104736 Closed in the default model.

1762. MAR08050
   6-hydroxypaclitaxel [cytosol] -> 6-hydroxypaclitaxel [extracellular]
   MetaNetX MNXR100742 Closed in the default model.

1763. MAR08051
   tolbutamide [cytosol] -> tolbutamide [extracellular]
   MetaNetX MNXR104915 Closed in the default model.

1764. MAR08053
   4-hydroxy-tolbutamide [cytosol] -> 4-hydroxy-tolbutamide [extracellular]
   MetaNetX MNXR95037 Closed in the default model.

1765. MAR08054
   nifedipine [cytosol] -> nifedipine [extracellular]
   MetaNetX MNXR101962 Closed in the default model.

1766. MAR08056
   hydroxy-nifedipine [cytosol] -> hydroxy-nifedipine [extracellular] Closed in the default model.

1767. MAR08057
   ebastine [cytosol] -> ebastine [extracellular]
   MetaNetX MNXR96689 Closed in the default model.

1768. MAR08061
   hydroxylated-ebastine [cytosol] -> hydroxylated-ebastine [extracellular]
   MetaNetX MNXR97870 Closed in the default model.

1769. MAR08073
   deoxyribose [cytosol] -> deoxyribose [extracellular]
   MetaNetX MNXR97789 Closed in the default model.

1770. MAR08079
   2-methylcitrate [cytosol] <-> 2-methylcitrate [extracellular]
   MetaNetX MNXR94811

1771. MAR08080
   3,4-dihydroxyphenylethyleneglycol [cytosol] <-> 3,4-dihydroxyphenylethyleneglycol [extracellular]
   MetaNetX MNXR94834

1772. MAR08095
   norepinephrine sulfate [cytosol] -> norepinephrine sulfate [extracellular]
   MetaNetX MNXR102015

1773. MAR08101
   4-nitrophenyl-sulfate [cytosol] -> 4-nitrophenyl-sulfate [extracellular]
   MetaNetX MNXR95041 Closed in the default model.

1774. MAR08103
   4-pyridoxate [cytosol] + ATP [cytosol] + H2O [cytosol] -> 4-pyridoxate [extracellular] + ADP [cytosol] + H+ [cytosol] + Pi [cytosol]
   MetaNetX MNXR95053

1775. MAR08104
   5-alpha-dihydrotestosterone [cytosol] <-> 5-alpha-dihydrotestosterone [extracellular]
   MetaNetX MNXR95060

1776. MAR08154
   gal-glcnac-gal-globoside [cytosol] -> gal-glcnac-gal-globoside [extracellular]
   MetaNetX MNXR99934 Closed in the default model.

1777. MAR08158
   sialyl(1,3)-sialyl(2,6)-galactosylgloboside [cytosol] -> sialyl(1,3)-sialyl(2,6)-galactosylgloboside [extracellular]
   MetaNetX MNXR95280 Closed in the default model.

1778. MAR08161
   sialyl(2,3)-sialyl(2,6)-galactosylgloboside [cytosol] -> sialyl(2,3)-sialyl(2,6)-galactosylgloboside [extracellular]
   MetaNetX MNXR95282 Closed in the default model.

1779. MAR08164
   disialylgalactosylgloboside [cytosol] <-> disialylgalactosylgloboside [extracellular]
   MetaNetX MNXR95286

1780. MAR08214
   digalactosylceramidesulfate [cytosol] -> digalactosylceramidesulfate [extracellular]
   MetaNetX MNXR97461 Closed in the default model.

1781. MAR08223
   fucosyl-galactosylgloboside [cytosol] -> fucosyl-galactosylgloboside [extracellular]
   MetaNetX MNXR99704 Closed in the default model.

1782. MAR08225
   acetyl-CoA [cytosol] <-> acetyl-CoA [Golgi apparatus]
   Genes: SLC33A1
   MetaNetX MNXR95223

1783. MAR08229
   9-O-acetylated-GD3 [cytosol] <-> 9-O-acetylated-GD3 [extracellular]
   MetaNetX MNXR102104

1784. MAR08231
   9-O-acetylated-GT3 [cytosol] <-> 9-O-acetylated-GT3 [extracellular]
   MetaNetX MNXR102106

1785. MAR08240
   sphinganine-1-phosphate [cytosol] <-> sphinganine-1-phosphate [extracellular]
   MetaNetX MNXR104482

1786. MAR08247
   sphingosylphosphorylcholine [cytosol] -> sphingosylphosphorylcholine [extracellular]
   MetaNetX MNXR104479 Closed in the default model.

1787. MAR08253
   galgalgalthcrm heparan sulfate [cytosol] -> galgalgalthcrm heparan sulfate [extracellular]
   MetaNetX MNXR99974 Closed in the default model.

1788. MAR08266
   fucacgalfucgalacglcgalgluside heparan sulfate [cytosol] -> fucacgalfucgalacglcgalgluside heparan sulfate [extracellular]
   MetaNetX MNXR99685 Closed in the default model.

1789. MAR08270
   fucgalfucgalacglcgalgluside heparan sulfate [cytosol] -> fucgalfucgalacglcgalgluside heparan sulfate [extracellular]
   MetaNetX MNXR99700 Closed in the default model.

1790. MAR08273
   glycolipid [cytosol] -> glycolipid [extracellular]
   MetaNetX MNXR99678 Closed in the default model.

1791. MAR08283
   galfuc12gal14acglcgalgluside heparan sulfate [cytosol] -> galfuc12gal14acglcgalgluside heparan sulfate [extracellular]
   MetaNetX MNXR99968 Closed in the default model.

1792. MAR08290
   type III A glycolipid [cytosol] -> type III A glycolipid [extracellular]
   MetaNetX MNXR95237 Closed in the default model.

1793. MAR08297
   type IIIAb [cytosol] -> type IIIAb [extracellular]
   MetaNetX MNXR95239 Closed in the default model.

1794. MAR08300
   galfucgalacglcgal14acglcgalgluside heparan sulfate [cytosol] -> galfucgalacglcgal14acglcgalgluside heparan sulfate [extracellular]
   MetaNetX MNXR99970 Closed in the default model.

1795. MAR08304
   galgalfucfucgalacglcgalacglcgal14acglcgalgluside heparan sulfate [cytosol] -> galgalfucfucgalacglcgalacglcgal14acglcgalgluside heparan sulfate [extracellular]
   MetaNetX MNXR99972 Closed in the default model.

1796. MAR08311
   fucfucfucgalacglc13galacglcgal14acglcgalgluside heparan sulfate [cytosol] <-> fucfucfucgalacglc13galacglcgal14acglcgalgluside heparan sulfate [extracellular]
   MetaNetX MNXR99694

1797. MAR08313
   fucfuc132galacglcgal14acglcgalgluside heparan sulfate [cytosol] -> fucfuc132galacglcgal14acglcgalgluside heparan sulfate [extracellular]
   MetaNetX MNXR99692 Closed in the default model.

1798. MAR08315
   fucfucfucgalacglcgal14acglcgalgluside heparan sulfate [cytosol] -> fucfucfucgalacglcgal14acglcgalgluside heparan sulfate [extracellular]
   MetaNetX MNXR99696 Closed in the default model.

1799. MAR08321
   IV3Neu5Ac,III4Fuc-Lc4Cer [cytosol] -> IV3Neu5Ac,III4Fuc-Lc4Cer [extracellular]
   MetaNetX MNXR99686 Closed in the default model.

1800. MAR08324
   lacto-N-fucopentaosyl-III-ceramide [cytosol] -> lacto-N-fucopentaosyl-III-ceramide [extracellular]
   MetaNetX MNXR99698 Closed in the default model.

1801. MAR08329
   3,8-LD1 [cytosol] <-> 3,8-LD1 [extracellular]
   MetaNetX MNXR95284

1802. MAR08336
   III3Fuc-nLc6Cer [cytosol] -> III3Fuc-nLc6Cer [extracellular]
   MetaNetX MNXR99676 Closed in the default model.

1803. MAR08339
   VI3NeuAc-nLc6Cer [cytosol] <-> VI3NeuAc-nLc6Cer [extracellular]
   MetaNetX MNXR95293

1804. MAR08340
   L-arabinose [cytosol] <-> L-arabinose [extracellular]

1805. MAR08343
   L-arabitol [cytosol] -> L-arabitol [extracellular]
   MetaNetX MNXR95190

1806. MAR08374
   chitin-component [cytosol] -> chitin-component [extracellular] Closed in the default model.

1807. MAR08408
   H2O2 [cytosol] -> H2O2 [extracellular]
   MetaNetX MNXR98640 Closed in the default model.

1808. MAR08420
   2,6-dimethylheptanoyl-carnitine [cytosol] <-> 2,6-dimethylheptanoyl-carnitine [extracellular]
   MetaNetX MNXR96433

1809. MAR08520
   1-alkyl-2-lysoglycerol-3-phosphocholine [cytosol] -> 1-alkyl-2-lysoglycerol-3-phosphocholine [extracellular]
   MetaNetX MNXR95650 Closed in the default model.

1810. MAR08536
   tyramine-O-sulfate [cytosol] -> tyramine-O-sulfate [extracellular]
   MetaNetX MNXR104983 Closed in the default model.